D_formicigenerans (behzadk/ParaGEM): Oxidative Phosphorylation
Organism: an organism or community that the file does not name
3 reactions and 8 genes.
The model file names no subsystems; reactions are grouped by the subsystem or pathway that their identifiers have in BiGG, VMH, KEGG or MetaCyc, so a group may be only a fragment of its pathway.

- ATP [cytosol] + H2O [cytosol] + Calcium [extracellular space] → ADP [cytosol] + Calcium [cytosol] + H+ [cytosol] + Phosphate [cytosol]. Calcium transport via ABC system (EC 3.6.3.8), encoded by EDR47465_1.
- H+ + Menaquinone 8 + Nicotinamide adenine dinucleotide phosphate - reduced → Menaquinol 8 + Nicotinamide adenine dinucleotide phosphate in the cytosol. NADPH Quinone Reductase (Menaquinone-8), encoded by EDR47356_1 and EDR47361_1.
- H+ + Nicotinamide adenine dinucleotide phosphate - reduced + Oxidized thioredoxin → Nicotinamide adenine dinucleotide phosphate + Reduced thioredoxin in the cytosol. Thioredoxin reductase (NADPH) (EC 1.8.1.9), encoded by EDR45563_1 or EDR46221_1 or EDR46347_1 or EDR48436_1 or EDR48437_1.